One subsystem of SRR9275472.asm1 (Gibbons-Lab/2021_microbiome_course_data), a genome-scale metabolic model of an organism or community that the file does not name: 12 reactions and 9 genes.
The model file names no subsystems; reactions are grouped by the subsystem or pathway that their identifiers have in BiGG, VMH, KEGG or MetaCyc, so a group may be only a fragment of its pathway.

- DGDP + H+ + Phosphoenolpyruvate → DGTP + Pyruvate in the cytosol. DGTP:pyruvate 2-O-phosphotransferase, cytosol (EC 2.7.1.40), encoded by k141_69_185.
- ATP + Reduced FMN → DATP + FMN C17H19N4O9P + H2O in the cytosol. ANTDR, encoded by k141_37_12.
- ADP + ATP + 4 H+ → P1,P3-Bis(5-adenosyl) triphosphate + Diphosphate in the cytosol. AP3S, encoded by k141_37_119.
- H2O + P1,P3-Bis(5-adenosyl) triphosphate → ADP + AMP + 5 H+ in the cytosol. TPHAP, no gene assigned.
- Allantoate + H2O ⇌ (-)-Ureidoglycolate + Urea in the cytosol. ATAH_1, no gene assigned.
- ATP + Deoxyguanosine → ADP + DGMP + H+ in the cytosol. Deoxyguanosine kinase (EC 2.7.1.113, 2.7.1.145, 2.7.1.74), encoded by k141_42_28.
- ATP + GTP + 6 H+ → AMP + PppGpp in the cytosol. GDPDPKE, encoded by k141_110_14 or k141_50_43.
- H2O + PppGpp → 8 H+ + Phosphate + Guanosine 3',5'-bis(diphosphate) in the cytosol. GDTPR, encoded by k141_50_43 or k141_69_154.
- H2O + PppGpp → GTP + 7 H+ + Diphosphate in the cytosol. PPGPPDPE, encoded by k141_110_14.
- Guanosine + H2O → Guanine + D-Ribose in the cytosol. Ribosylpyrimidine nucleosidase (EC 3.2.2.1, 3.2.2.8), encoded by k141_58_25 or k141_62_18.
- Reduced FMN + GTP → DGTP + FMN C17H19N4O9P + H2O in the cytosol. RNTR2_2, encoded by k141_37_12.
- DADP + H+ + Phosphoenolpyruvate → DATP + Pyruvate in the cytosol. DATP:pyruvate O2-phosphotransferase Purine metabolism EC:2.7.1.40, encoded by k141_69_185.

Genes: k141_69_185, k141_37_12, k141_37_119, k141_42_28, k141_110_14, k141_50_43, k141_69_154, k141_58_25, k141_62_18

Subsystem: Purine metabolism